Phenylpropanoid biosynthesis in Escherichia coli KTE214
Subsystem of AGORA2 Escherichia coli KTE214, a genome-scale metabolic model of Escherichia coli KTE214, version 2.01. It holds 4 reactions and 2 genes.

- Coniferaldehyde + H2O + NADP+ ⇌ Ferulate + 2 H+ + NADPH in the cytosol. Coniferyl aldehyde:NADP oxidoreductase, encoded by WP_000173201.1 or A173_RS13490.
- Coniferaldehyde + H2O + NAD+ ⇌ Ferulate + 2 H+ + NADH in the cytosol. Coniferyl aldehyde:NAD oxidoreductase, encoded by WP_000173201.1 or A173_RS13490.
- H2O + NADP+ + Sinapaldehyde ⇌ 2 H+ + NADPH + Sinapate in the cytosol. sinapoyl aldehyde:NADP oxidoreductase, encoded by WP_000173201.1 or A173_RS13490.
- H2O + NAD+ + Sinapaldehyde ⇌ 2 H+ + NADH + Sinapate in the cytosol. sinapoyl aldehyde:NAD oxidoreductase, encoded by A173_RS13490 or WP_000173201.1.

Genes: WP_000173201.1, A173_RS13490